Squalene and cholesterol synthesis in Salmonella enterica subsp enterica serovar Hartford str 06 0676
Subsystem of AGORA2 Salmonella enterica subsp enterica serovar Hartford str 06 0676, a genome-scale metabolic model of Salmonella enterica subsp enterica serovar Hartford str 06 0676, version 2.01. It holds 4 reactions and 7 genes.

reaction | equation | compartment | EC | gene rule | PMID
DPMVDc: Diphosphomevalonate Decarboxylase, Cytosol | (R)-5-Diphosphomevalonate + ATP → ADP + CO2 + Isopentenyl diphosphate + phosphate | cytosol | - | WP_000137623.1 | -
IPDDI: Isopentenyl-Diphosphate D-Isomerase | Isopentenyl diphosphate ⇌ Dimethylallyl diphosphate | cytosol | 5.3.3.2 | WP_000133984.1 or B387_RS0110400 | -
FDPDPL: (2E,6E)-farnesyl-diphosphate diphosphate-lyase(alpha-farnesene-forming) | Farnesyl diphosphate ⇌ alpha-Farnesene + Diphosphate | cytosol | - | B387_RS0106555 or WP_000918456.1 | -
MEVK1c: Mevalonate Kinase (ATP) Cytosol | ATP + (R)-mevalonate → (R)-5-phosphonatomevalonate(3-) + ADP + H+ | cytosol | - | WP_001219280.1 or B387_RS0117780 | -

Genes: WP_000137623.1, B387_RS0106555, WP_000918456.1, WP_000133984.1, B387_RS0110400, WP_001219280.1, B387_RS0117780